One subsystem of Pseudomonas putida KT2440 merged with RP_model_1_4 (brsynth/rptools), a genome-scale metabolic model of Pseudomonas putida KT2440: 3 reactions and 2 genes.

- H(+) + uracil + NADPH ⇌ NADP(+) + 5,6-dihydrouracil in the cytoplasm. RA6FDE8D6 (EC 1.3.1.2), encoded by Q88FQ0_PSEPK.
- H2O + 5,6-dihydrouracil → H(+) + 3-ureidopropanoate in the cytoplasm. RE1CA5644 (EC 3.5.2.2), no gene assigned.
- 2 H(+) + H2O + 3-ureidopropanoate → CO2 + beta-alanine + NH4(+) in the cytoplasm. RA6046011 (EC 3.5.1.6), encoded by Q88Q81_PSEPK.

Subsystem: seed:Pyrimidine utilization